Purine metabolism - Xanthomonas sp. GW
KEGG pathway xag00230
Organism: Xanthomonas sp. GW (Prokaryotes > Bacteria > other Gammaproteobacteria > Xanthomonas)
Genes are placed on KEGG's reference pathway by orthology. The organism may not use every step.
Class: Metabolism > Nucleotide metabolism

[De novo purine biosynthesis, PRPP + glutamine => IMP (module M00048, complete in this genome)]
Step 1: 5-Phospho-alpha-D-ribose 1-diphosphate + L-Glutamine => 5-Phosphoribosylamine. 5-Phosphoribosylamine + Diphosphate + L-Glutamate <=> L-Glutamine + 5-Phospho-alpha-D-ribose 1-diphosphate + H2O (R01072, EC 2.4.2.14). Catalysed by amidophosphoribosyltransferase: purF (HEP73_03314).
Step 2: 5-Phosphoribosylamine => 5'-Phosphoribosylglycinamide. ATP + 5-Phosphoribosylamine + Glycine <=> ADP + Orthophosphate + 5'-Phosphoribosylglycinamide (R04144, EC 6.3.4.13). Catalysed by phosphoribosylamine---glycine ligase: HEP73_03936.
Step 3: 5'-Phosphoribosylglycinamide => 5'-Phosphoribosyl-N-formylglycinamide. 10-Formyltetrahydrofolate + 5'-Phosphoribosylglycinamide <=> Tetrahydrofolate + 5'-Phosphoribosyl-N-formylglycinamide (R04325, EC 2.1.2.2). Catalysed by phosphoribosylglycinamide formyltransferase 1: HEP73_01381. Alternatively: Formate + ATP + 5'-Phosphoribosylglycinamide <=> ADP + Orthophosphate + 5'-Phosphoribosyl-N-formylglycinamide (R06974, EC 6.3.1.21). Catalysed by phosphoribosylglycinamide formyltransferase 2: HEP73_03101.
Step 4: 5'-Phosphoribosyl-N-formylglycinamide => 2-(Formamido)-N1-(5'-phosphoribosyl)acetamidine. ATP + 5'-Phosphoribosyl-N-formylglycinamide + L-Glutamine + H2O <=> ADP + Orthophosphate + 2-(Formamido)-N1-(5'-phosphoribosyl)acetamidine + L-Glutamate (R04463, EC 6.3.5.3). Catalysed by phosphoribosylformylglycinamidine synthase: HEP73_03631.
Step 5: 2-(Formamido)-N1-(5'-phosphoribosyl)acetamidine => Aminoimidazole ribotide. ATP + 2-(Formamido)-N1-(5'-phosphoribosyl)acetamidine <=> ADP + Orthophosphate + Aminoimidazole ribotide (R04208, EC 6.3.3.1). Catalysed by phosphoribosylformylglycinamidine cyclo-ligase: HEP73_01384.
Step 6: Aminoimidazole ribotide => 5-Carboxyamino-1-(5-phospho-D-ribosyl)imidazole. ATP + Aminoimidazole ribotide + HCO3- <=> ADP + Orthophosphate + 5-Carboxyamino-1-(5-phospho-D-ribosyl)imidazole (R07404, EC 6.3.4.18). Catalysed by 5-(carboxyamino)imidazole ribonucleotide synthase: HEP73_01718.
Step 7: 5-Carboxyamino-1-(5-phospho-D-ribosyl)imidazole <=> 1-(5-Phospho-D-ribosyl)-5-amino-4-imidazolecarboxylate (R07405, EC 5.4.99.18). Catalysed by 5-(carboxyamino)imidazole ribonucleotide mutase: HEP73_01717.
Step 8: 1-(5-Phospho-D-ribosyl)-5-amino-4-imidazolecarboxylate <=> 1-(5'-Phosphoribosyl)-5-amino-4-(N-succinocarboxamide)-imidazole. ATP + 1-(5-Phospho-D-ribosyl)-5-amino-4-imidazolecarboxylate + L-Aspartate <=> ADP + Orthophosphate + 1-(5'-Phosphoribosyl)-5-amino-4-(N-succinocarboxamide)-imidazole (R04591, EC 6.3.2.6). Catalysed by phosphoribosylaminoimidazole-succinocarboxamide synthase: hemH (HEP73_03983).
Step 9: 1-(5'-Phosphoribosyl)-5-amino-4-(N-succinocarboxamide)-imidazole <=> 1-(5'-Phosphoribosyl)-5-amino-4-imidazolecarboxamide. 1-(5'-Phosphoribosyl)-5-amino-4-(N-succinocarboxamide)-imidazole <=> Fumarate + 1-(5'-Phosphoribosyl)-5-amino-4-imidazolecarboxamide (R04559, EC 4.3.2.2). Catalysed by adenylosuccinate lyase: purB (HEP73_01915).
Step 10: 1-(5'-Phosphoribosyl)-5-amino-4-imidazolecarboxamide => 1-(5'-Phosphoribosyl)-5-formamido-4-imidazolecarboxamide. 10-Formyltetrahydrofolate + 1-(5'-Phosphoribosyl)-5-amino-4-imidazolecarboxamide <=> Tetrahydrofolate + 1-(5'-Phosphoribosyl)-5-formamido-4-imidazolecarboxamide (R04560, EC 2.1.2.3). Catalysed by phosphoribosylaminoimidazolecarboxamide formyltransferase / IMP cyclohydrolase: HEP73_03934.
Step 11: 1-(5'-Phosphoribosyl)-5-formamido-4-imidazolecarboxamide <=> IMP. IMP + H2O <=> 1-(5'-Phosphoribosyl)-5-formamido-4-imidazolecarboxamide (R01127, EC 3.5.4.10). Catalysed by phosphoribosylaminoimidazolecarboxamide formyltransferase / IMP cyclohydrolase: HEP73_03934.

[Adenine ribonucleotide degradation, AMP => Urate (module M00958, complete in this genome)]
Step 1: AMP => IMP. Reaction R00181. No gene is listed for this step.
Step 2: IMP => Inosine. IMP + H2O <=> Inosine + Orthophosphate (R01126, EC 3.1.3.5). Catalysed by 5'-nucleotidase: HEP73_01942; 5'/3'-nucleotidase: HEP73_02529.
Step 3: From the substrate of step 1: AMP => Adenosine. AMP + H2O <=> Adenosine + Orthophosphate (R00183, EC 3.1.3.5). Catalysed by 5'-nucleotidase: HEP73_01942; 5'/3'-nucleotidase: HEP73_02529.
Step 4: Adenosine => Inosine. Adenosine + H2O <=> Inosine + Ammonia (R01560, EC 3.5.4.4). Catalysed by purine-nucleoside/S-methyl-5'-thioadenosine phosphorylase / adenosine deaminase: HEP73_01107.
Step 5: Inosine <=> Hypoxanthine. Inosine + Orthophosphate <=> Hypoxanthine + alpha-D-Ribose 1-phosphate (R01863, EC 2.4.2.1). Catalysed by purine-nucleoside/S-methyl-5'-thioadenosine phosphorylase / adenosine deaminase: HEP73_01107.
Step 6: Hypoxanthine => Xanthine. Hypoxanthine + NAD+ + H2O <=> Xanthine + NADH + H+ (R01768, EC 1.17.1.4). Catalysed by xanthine dehydrogenase YagR molybdenum-binding subunit: HEP73_01505; xanthine dehydrogenase YagS FAD-binding subunit: HEP73_01506; xanthine dehydrogenase YagT iron-sulfur-binding subunit: HEP73_01507.
Step 7: Xanthine => Urate. Xanthine + NAD+ + H2O <=> Urate + NADH + H+ (R02103, EC 1.17.1.4). Catalysed by xanthine dehydrogenase YagR molybdenum-binding subunit: HEP73_01505; xanthine dehydrogenase YagS FAD-binding subunit: HEP73_01506; xanthine dehydrogenase YagT iron-sulfur-binding subunit: HEP73_01507.

[Guanine ribonucleotide biosynthesis, IMP => GDP,GTP (module M00050, complete in this genome)]
Step 1: IMP => Xanthosine 5'-phosphate. IMP + NAD+ + H2O <=> Xanthosine 5'-phosphate + NADH + H+ (R01130, EC 1.1.1.205). Catalysed by IMP dehydrogenase: guaB (HEP73_02060).
Step 2: Xanthosine 5'-phosphate => GMP. ATP + Xanthosine 5'-phosphate + Ammonia <=> AMP + Diphosphate + GMP (R01230, EC 6.3.5.2). Catalysed by GMP synthase (glutamine-hydrolysing): guaA (HEP73_02061), HEP73_03358, HEP73_04390. Alternatively: ATP + Xanthosine 5'-phosphate + L-Glutamine + H2O <=> AMP + Diphosphate + GMP + L-Glutamate (R01231, EC 6.3.5.2). Catalysed by GMP synthase (glutamine-hydrolysing): guaA, HEP73_03358, HEP73_04390.
Step 3: GMP <=> GDP. ATP + GMP <=> ADP + GDP (R00332, EC 2.7.4.8). Catalysed by guanylate kinase: HEP73_00964.
Step 4: GDP <=> GTP. ATP + GDP <=> ADP + GTP (R00330, EC 2.7.4.6). Catalysed by nucleoside-diphosphate kinase: ndk (HEP73_02046).

[Adenine ribonucleotide biosynthesis, IMP => ADP,ATP (module M00049, complete in this genome)]
Step 1: IMP => N6-(1,2-Dicarboxyethyl)-AMP. GTP + IMP + L-Aspartate <=> GDP + Orthophosphate + N6-(1,2-Dicarboxyethyl)-AMP (R01135, EC 6.3.4.4). Catalysed by adenylosuccinate synthase: purA (HEP73_03192).
Step 2: N6-(1,2-Dicarboxyethyl)-AMP => AMP. N6-(1,2-Dicarboxyethyl)-AMP <=> Fumarate + AMP (R01083, EC 4.3.2.2). Catalysed by adenylosuccinate lyase: purB.
Step 3: AMP <=> ADP. ATP + AMP <=> 2 ADP (R00127, EC 2.7.4.3). Catalysed by adenylate kinase: HEP73_00923.
Step 4: ADP <=> ATP. ATP + NDP <=> ADP + Nucleoside triphosphate (R00331, EC 2.7.4.6). Catalysed by nucleoside-diphosphate kinase: ndk.

[Deoxyribonucleotide biosynthesis, ADP/GDP/CDP/UDP => dATP/dGTP/dCTP/dUTP (module M00053, complete in this genome)]
Step 1: ADP => dADP. dADP + Thioredoxin disulfide + H2O <=> Thioredoxin + ADP (R02017, EC 1.17.4.1). Catalysed by ribonucleoside-diphosphate reductase alpha chain: HEP73_04094, HEP73_04162; ribonucleoside-diphosphate reductase beta chain: nrdF (HEP73_04161).
Step 2: dADP <=> dATP. ATP + dADP <=> ADP + dATP (R01137, EC 2.7.4.6). Catalysed by nucleoside-diphosphate kinase: ndk.
Step 3: New starting compound: GDP => dGDP. dGDP + Thioredoxin disulfide + H2O <=> GDP + Thioredoxin (R02019, EC 1.17.4.1). Catalysed by ribonucleoside-diphosphate reductase alpha chain: HEP73_04094, HEP73_04162; ribonucleoside-diphosphate reductase beta chain: nrdF.
Step 4: dGDP <=> dGTP. ATP + dGDP <=> ADP + dGTP (R01857, EC 2.7.4.6). Catalysed by nucleoside-diphosphate kinase: ndk.
Step 5: New starting compound: CDP => dCDP. dCDP + Thioredoxin disulfide + H2O <=> Thioredoxin + CDP (R02024, EC 1.17.4.1). Catalysed by ribonucleoside-diphosphate reductase alpha chain: HEP73_04094, HEP73_04162; ribonucleoside-diphosphate reductase beta chain: nrdF.
Step 6: dCDP => dCTP. ATP + dCDP <=> ADP + dCTP (R02326, EC 2.7.4.6). Catalysed by nucleoside-diphosphate kinase: ndk.
Step 7: New starting compound: UDP => dUDP. dUDP + Thioredoxin disulfide + H2O <=> Thioredoxin + UDP (R02018, EC 1.17.4.1). Catalysed by ribonucleoside-diphosphate reductase alpha chain: HEP73_04094, HEP73_04162; ribonucleoside-diphosphate reductase beta chain: nrdF.
Step 8: dUDP => dUTP. ATP + dUDP <=> ADP + dUTP (R02331, EC 2.7.4.6). Catalysed by nucleoside-diphosphate kinase: ndk.

[Guanine ribonucleotide degradation, GMP => Urate (module M00959, partly present)]
Step 1: GMP => Guanosine. GMP + H2O <=> Guanosine + Orthophosphate (R01227, EC 3.1.3.5). Catalysed by 5'-nucleotidase: HEP73_01942; 5'/3'-nucleotidase: HEP73_02529.
Step 2: Guanosine <=> Guanine. Guanosine + Orthophosphate <=> Guanine + alpha-D-Ribose 1-phosphate (R02147, EC 2.4.2.1). Catalysed by purine-nucleoside/S-methyl-5'-thioadenosine phosphorylase / adenosine deaminase: HEP73_01107.
Step 3: Guanine => Xanthine. Reaction R01676. No gene is listed for this step.
Step 4: Xanthine => Urate. Reaction R02103 (HEP73_01505, HEP73_01506, HEP73_01507), as in step 7 of module M00958.

[Further reactions]
* D-Ribose 5-phosphate => 5-Phospho-alpha-D-ribose 1-diphosphate. ATP + D-Ribose 5-phosphate <=> AMP + 5-Phospho-alpha-D-ribose 1-diphosphate (R01049, EC 2.7.6.1). Catalysed by ribose-phosphate pyrophosphokinase: prsA (HEP73_03410).
* 1-(5'-Phosphoribosyl)-5-amino-4-imidazolecarboxamide <=> 5-Amino-4-imidazolecarboxyamide. 1-(5'-Phosphoribosyl)-5-amino-4-imidazolecarboxamide + Diphosphate <=> 5-Amino-4-imidazolecarboxyamide + 5-Phospho-alpha-D-ribose 1-diphosphate (R04378, EC 2.4.2.7). Catalysed by adenine phosphoribosyltransferase: HEP73_01818.
* AMP => Adenine. AMP + H2O <=> Adenine + D-Ribose 5-phosphate (R00182, EC 3.2.2.4). Catalysed by pyrimidine/purine-5'-nucleotide nucleosidase: HEP73_01725.
* Hypoxanthine => IMP. IMP + Diphosphate <=> Hypoxanthine + 5-Phospho-alpha-D-ribose 1-diphosphate (R01132, EC 2.4.2.8). Catalysed by hypoxanthine phosphoribosyltransferase: HEP73_02973.
* dAMP <=> dADP. ATP + dAMP <=> ADP + dADP (R01547, EC 2.7.4.3). Catalysed by adenylate kinase: HEP73_00923.
* dAMP <=> Deoxyadenosine. dAMP + H2O <=> Deoxyadenosine + Orthophosphate (R02088, EC 3.1.3.5). Catalysed by 5'-nucleotidase: HEP73_01942; 5'/3'-nucleotidase: HEP73_02529.
* AMP <=> Adenine. AMP + Diphosphate <=> Adenine + 5-Phospho-alpha-D-ribose 1-diphosphate (R00190, EC 2.4.2.7). Catalysed by adenine phosphoribosyltransferase: HEP73_01818.
* Adenosine <=> AMP. ATP + Adenosine <=> ADP + AMP (R00185, EC 2.7.1.20). Catalysed by adenosine kinase: HEP73_00758.
* Adenosine <=> Adenine. Adenosine + Orthophosphate <=> Adenine + alpha-D-Ribose 1-phosphate (R01561, EC 2.4.2.1). Catalysed by purine-nucleoside/S-methyl-5'-thioadenosine phosphorylase / adenosine deaminase: HEP73_01107.
* Xanthine => Xanthosine 5'-phosphate. Xanthosine 5'-phosphate + Diphosphate <=> Xanthine + 5-Phospho-alpha-D-ribose 1-diphosphate (R02142, EC 2.4.2.8). Catalysed by hypoxanthine phosphoribosyltransferase: HEP73_02973.
* Xanthosine 5'-phosphate => Xanthosine. Xanthosine 5'-phosphate + H2O <=> Xanthosine + Orthophosphate (R02719, EC 3.1.3.5). Catalysed by 5'-nucleotidase: HEP73_01942; 5'/3'-nucleotidase: HEP73_02529.
* P1,P4-Bis(5'-adenosyl)tetraphosphate => ADP. P1,P4-Bis(5'-adenosyl)tetraphosphate + H2O <=> 2 ADP (R00125, EC 3.6.1.41). Catalysed by bis(5'-nucleosyl)-tetraphosphatase (symmetrical): HEP73_03487.
* ATP => AMP. ATP + H2O <=> AMP + Diphosphate (R00087, EC 3.6.1.9). Catalysed by nucleoside triphosphate diphosphatase: HEP73_01277.
* Guanine => GMP. GMP + Diphosphate <=> Guanine + 5-Phospho-alpha-D-ribose 1-diphosphate (R01229, EC 2.4.2.8). Catalysed by hypoxanthine phosphoribosyltransferase: HEP73_02973.
* dGTP => dGMP. dGTP + H2O <=> dGMP + Diphosphate (R01855, EC 3.6.1.-). Catalysed by XTP/dITP diphosphohydrolase: HEP73_00960.
* dGMP <=> Deoxyguanosine. dGMP + H2O <=> Deoxyguanosine + Orthophosphate (R01968, EC 3.1.3.5). Catalysed by 5'-nucleotidase: HEP73_01942; 5'/3'-nucleotidase: HEP73_02529.
* dGMP <=> dGDP. ATP + dGMP <=> ADP + dGDP (R02090, EC 2.7.4.8). Catalysed by guanylate kinase: HEP73_00964.
* N6-Succino-2-amino-2'-deoxyadenylate => dZMP. N6-Succino-2-amino-2'-deoxyadenylate <=> dZMP + Fumarate (R12851, EC 4.3.2.2). Catalysed by adenylosuccinate lyase: purB.
* dZMP => dZDP. dZMP + ATP <=> dZDP + ADP (R12852, EC 2.7.4.8). Catalysed by guanylate kinase: HEP73_00964.
* dZDP => dZTP. dZDP + ATP <=> dZTP + ADP (R12853, EC 2.7.4.6). Catalysed by nucleoside-diphosphate kinase: ndk.
* GTP => GMP. GTP + H2O <=> GMP + Diphosphate (R00426, EC 3.6.1.9). Catalysed by nucleoside triphosphate diphosphatase: HEP73_01277.
* GTP => Guanosine 3'-diphosphate 5'-triphosphate. ATP + GTP <=> AMP + Guanosine 3'-diphosphate 5'-triphosphate (R00429, EC 2.7.6.5). Catalysed by GTP pyrophosphokinase: relA (HEP73_01198); GTP diphosphokinase / guanosine-3',5'-bis(diphosphate) 3'-diphosphatase: spoT (HEP73_00966).
* Guanosine 3'-diphosphate 5'-triphosphate <=> Guanosine 3',5'-bis(diphosphate). Guanosine 3'-diphosphate 5'-triphosphate + H2O <=> Guanosine 3',5'-bis(diphosphate) + Orthophosphate (R03409, EC 3.6.1.11, 3.6.1.40). Catalysed by exopolyphosphatase / guanosine-5'-triphosphate,3'-diphosphate pyrophosphatase: HEP73_03307.
* Guanosine 3',5'-bis(diphosphate) <=> GDP. Guanosine 3',5'-bis(diphosphate) + H2O <=> GDP + Diphosphate (R00336, EC 3.1.7.2). Catalysed by GTP diphosphokinase / guanosine-3',5'-bis(diphosphate) 3'-diphosphatase: spoT.
* IDP <=> ITP. ATP + IDP <=> ADP + ITP (R00722, EC 2.7.4.6). Catalysed by nucleoside-diphosphate kinase: ndk.
* ITP => IMP. ITP + H2O <=> IMP + Diphosphate (R00720, EC 3.6.1.66). Catalysed by XTP/dITP diphosphohydrolase: HEP73_00960; nucleoside triphosphate diphosphatase: HEP73_01277.
* ADP-ribose => D-Ribose 5-phosphate. ADP-ribose + H2O <=> AMP + D-Ribose 5-phosphate (R01054, EC 3.6.1.13, 3.6.1.-). Catalysed by ADP-ribose diphosphatase: HEP73_03445; ADP compounds hydrolase: HEP73_01275.
* alpha-D-Ribose 1-phosphate <=> D-Ribose 5-phosphate (R01057, EC 5.4.2.2). Catalysed by phosphomannomutase / phosphoglucomutase: HEP73_00472, xanA (HEP73_03658).
* XTP => Xanthosine 5'-phosphate. XTP + H2O <=> Xanthosine 5'-phosphate + Diphosphate (R02720, EC 3.6.1.66). Catalysed by XTP/dITP diphosphohydrolase: HEP73_00960.
* dIDP <=> dITP. ATP + dIDP <=> ADP + dITP (R03530, EC 2.7.4.6). Catalysed by nucleoside-diphosphate kinase: ndk.
* dITP => 2'-Deoxyinosine 5'-phosphate. dITP + H2O <=> 2'-Deoxyinosine 5'-phosphate + Diphosphate (R03531, EC 3.6.1.66). Catalysed by XTP/dITP diphosphohydrolase: HEP73_00960.
* 3'-AMP => Adenosine. 3'-AMP + H2O <=> Adenosine + Orthophosphate (R01562, EC 3.1.3.6). Catalysed by 5'/3'-nucleotidase: HEP73_02529.
* Guanosine 3'-phosphate => Guanosine. Guanosine 3'-phosphate + H2O <=> Guanosine + Orthophosphate (R02148, EC 3.1.3.6). Catalysed by 5'/3'-nucleotidase: HEP73_02529.
* Sulfate => Adenylyl sulfate. ATP + Sulfate <=> Diphosphate + Adenylyl sulfate (R00529, EC 2.7.7.4). Catalysed by bifunctional enzyme CysN/CysC: HEP73_01054; sulfate adenylyltransferase subunit 2: HEP73_01053.
* Adenylyl sulfate => 3'-Phosphoadenylyl sulfate. ATP + Adenylyl sulfate <=> ADP + 3'-Phosphoadenylyl sulfate (R00509, EC 2.7.1.25). Catalysed by bifunctional enzyme CysN/CysC: HEP73_01054.

[Other genes on the map]
* HEP73_02976: CYTH domain-containing protein

[Modules complete in this genome]
* De novo purine biosynthesis, PRPP + glutamine => IMP (M00048)
* Adenine ribonucleotide biosynthesis, IMP => ADP,ATP (M00049)
* Guanine ribonucleotide biosynthesis, IMP => GDP,GTP (M00050)
* Deoxyribonucleotide biosynthesis, ADP/GDP/CDP/UDP => dATP/dGTP/dCTP/dUTP (M00053)
* PRPP biosynthesis, ribose-5P => PRPP (M00005)
* Adenine ribonucleotide degradation, AMP => Urate (M00958)
